Fructose and mannose metabolism in Enterococcus faecalis ERV72
Subsystem of AGORA2 Enterococcus faecalis ERV72, a genome-scale metabolic model of Enterococcus faecalis ERV72, version 2.01. It holds 18 reactions and 29 genes.

1. ATP:erythritol 4-phosphotransferase
   ATP + Erythritol ⇌ ADP + D-Erythritol 4-phosphate  (cytosol)
   Genes: WP_002357138.1 or HMPREF1339_RS18825

2. Fructose-2, 6-Bisphosphate 2-Phosphatase, EC 3.1.3.46
   beta-D-fructofuranose 2,6-bisphosphate(4-) + H2O → D-Fructose 6-phosphate + phosphate  (cytosol)
   Genes: WP_002415851.1 or HMPREF1339_RS06800
   KEGG R02731; MetaNetX MNXR99466

3. ADP:D-fructose-6-phosphate 1-phosphotransferase
   ADP + D-Fructose 6-phosphate ⇌ AMP + D-Fructose 1,6-bisphosphate + H+  (cytosol)
   Genes: WP_002355101.1 or HMPREF1339_RS16430

4. ITP:D-fructose-6-phosphate 1-phosphotransferase
   D-Fructose 6-phosphate + ITP(3-) ⇌ D-Fructose 1,6-bisphosphate + H+ + IDP(3-)  (cytosol)
   Genes: HMPREF1339_RS11940

5. mannitol-1-phosphate 5-dehydrogenase, EC 1.1.1.17
   D-Mannitol 1-phosphate + NAD+ ⇌ D-Fructose 6-phosphate + H+ + NADH  (cytosol)
   Genes: (HMPREF1339_RS06320 or WP_002383679.1) or (HMPREF1339_RS06320 or WP_002383679.1)
   MetaNetX MNXR83262

6. Mannose-6-Phosphate Isomerase, EC 5.3.1.8
   D-Mannose 6-phosphate ⇌ D-Fructose 6-phosphate  (cytosol)
   Genes: HMPREF1339_RS05450 or WP_002356580.1
   KEGG R01819; MetaNetX MNXR101382

7. sorbitol-6-phosphate dehydrogenase, EC 1.1.1.140
   NAD+ + D-Sorbitol 6-phosphate ⇌ D-Fructose 6-phosphate + H+ + NADH  (cytosol)
   Genes: (WP_002355987.1 or HMPREF1339_RS08845) or (WP_002355987.1 or HMPREF1339_RS08845)
   MetaNetX MNXR84172

8. UTP:D-Fructose-6-Phosphate 1-Phosphotransferase
   D-Fructose 6-phosphate + UTP → D-Fructose 1,6-bisphosphate + H+ + UDP  (cytosol)
   Genes: HMPREF1339_RS11940
   MetaNetX MNXR105312

9. Fucokinase, EC 2.7.1.52
   ATP + L-fucose → ADP + L-Fucose 1-phosphate + H+  (cytosol)
   Genes: WP_002375928.1 or HMPREF1339_RS12165 or WP_002382994.1 or HMPREF1339_RS12045
   MetaNetX MNXR99595

10. Hexokinase (D-Mannose:ATP), EC 2.7.1.1, 2.7.1.7
   ATP + D-Mannose → ADP + H+ + D-Mannose 6-phosphate  (cytosol)
   Rhea 11031; KEGG R01326; MetaNetX MNXR95795

11. Phosphomannomutase, EC 5.4.2.8
   D-Mannose 1-phosphate ⇌ D-Mannose 6-phosphate  (cytosol)
   Genes: HMPREF1339_RS12975
   Rhea 11143; KEGG R01818; MetaNetX MNXR101729

12. salicylaldehyde:NAD+ oxidoreductase
   H2O + NAD+ + Salicylaldehyde ⇌ 2 H+ + NADH + Salicylic acid, o-Hydroxybenzoic acid  (cytosol)
   Genes: HMPREF1339_RS13830 or WP_002382160.1

13. xylose isomerase, EC 5.3.1.5
   D-glucose ⇌ D-Fructose  (cytosol)
   Genes: (HMPREF1339_RS09510 or WP_002382853.1) or (HMPREF1339_RS11590 or WP_002357685.1)
   MetaNetX MNXR93649

14. Hexokinase (D-Fructose:ATP), EC 2.7.1.1, 2.7.1.4
   ATP + D-Fructose → ADP + D-Fructose 6-phosphate + H+  (cytosol)
   KEGG R00867; MetaNetX MNXR100614

15. Ketohexokinase, EC 2.7.1.3
   ATP + D-Fructose → ADP + D-Fructose 1-phosphate + H+  (cytosol)
   Genes: HMPREF1339_RS07320
   Rhea 18148; KEGG R00866; MetaNetX MNXR100936

16. D-Fructose 1-Phosphate D-Glyceraldehyde-3-Phosphate-Lyase, EC 4.1.2.13
   D-Fructose 1-phosphate ⇌ Dihydroxyacetone phosphate + D-Glyceraldehyde  (cytosol)
   Genes: HMPREF1339_RS13755
   Rhea 30854; KEGG R02568; MetaNetX MNXR99460

17. Triokinase, EC 2.7.1.28
   ATP + D-Glyceraldehyde → ADP + Glyceraldehyde 3-phosphate + H+  (cytosol)
   Genes: WP_002382633.1 or HMPREF1339_RS05195 or HMPREF1339_RS19210
   KEGG R01059; MetaNetX MNXR104940

18. UTP:D-Tagatose 6-phosphate 1-phosphotransferase
   D-Tagatose 6-phosphate + UTP ⇌ H+ + D-Tagatose 1,6-biphosphate + UDP  (cytosol)
   Genes: HMPREF1339_RS11940